Glutamate metabolism in Ochrobactrum intermedium LMG 3301
Subsystem of AGORA 1.03 Ochrobactrum intermedium LMG 3301, a genome-scale metabolic model of Ochrobactrum intermedium LMG 3301. It holds 12 reactions and 14 genes.

1. 1-pyrroline-5-carboxylate dehydrogenase, EC 1.2.1.88, 1.5.1.12
   1-Pyrroline-5-carboxylate + 2 H2O + NAD+ → L-glutamate(1-) + H+ + NADH  (cytosol)
   Genes: g.2725.peg.2527

2. 4-aminobutyrate transaminase
   4-Aminobutanoate + 2-Oxoglutarate ⇌ L-glutamate(1-) + Succinic semialdehyde  (cytosol)
   Genes: g.2725.peg.2376

3. L-Alanine Transaminase, EC 2.6.1.2
   2-Oxoglutarate + L-alanine ⇌ L-glutamate(1-) + pyruvate  (cytosol)

4. Glutamine Synthetase, EC 6.3.1.2
   ATP + L-glutamate(1-) + Ammonium → ADP + L-glutamine + H+ + phosphate  (cytosol)
   Genes: 641118.3.peg.1257

5. glutaminase, EC 1.4.1.13, 1.4.7.1, 3.5.1.2
   L-glutamine + H2O → L-glutamate(1-) + Ammonium  (cytosol)
   Genes: g.2725.peg.639

6. glutamate dehydrogenase (NAD), EC 1.4.1.2, 1.4.1.3, 1.4.1.4
   L-glutamate(1-) + H2O + NAD+ → 2-Oxoglutarate + H+ + NADH + Ammonium  (cytosol)
   Genes: 641118.3.peg.2214

7. D-alanine transaminase, EC 2.6.1.21
   2-Oxoglutarate + D-alanine ⇌ D-Glutamate + pyruvate  (cytosol)
   Genes: g.2725.peg.672 or g.2725.peg.2391

8. glutamate racemase, EC 5.1.1.3
   D-Glutamate ⇌ L-glutamate(1-)  (cytosol)
   Genes: 641118.3.peg.1349 or 641118.3.peg.2476

9. glutamate dehydrogenase (NADP), EC 1.4.1.13, 1.4.1.3, 1.4.1.4
   L-glutamate(1-) + H2O + NADP+ ⇌ 2-Oxoglutarate + H+ + NADPH + Ammonium  (cytosol)
   Genes: 641118.3.peg.255

10. L-Glutamate:NADP+ oxidoreductase (transaminating)
   2 L-glutamate(1-) + NADP+ ⇌ 2-Oxoglutarate + L-glutamine + H+ + NADPH  (cytosol)
   Genes: g.2725.peg.3072 and g.2725.peg.3303

11. glutamate synthase (NADPH), EC 1.4.1.13
   2-Oxoglutarate + L-glutamine + H+ + NADPH → 2 L-glutamate(1-) + NADP+  (cytosol)
   Genes: 641118.3.peg.3859 or 641118.3.peg.3860

12. 1-pyrroline-5-carboxylate dehydrogenase, EC 1.2.1.88, 1.5.1.12
   L-Glutamate 5-semialdehyde + H2O + NAD+ → L-glutamate(1-) + 2 H+ + NADH  (cytosol)
   Genes: g.2725.peg.2527

Genes: g.2725.peg.2376, g.2725.peg.672, g.2725.peg.2391, 641118.3.peg.1257, 641118.3.peg.2214, 641118.3.peg.255, g.2725.peg.639, g.2725.peg.3072, g.2725.peg.3303, 641118.3.peg.1349, 641118.3.peg.2476, 641118.3.peg.3859, 641118.3.peg.3860, g.2725.peg.2527